A KEGG organism pathway
Organism: Curtobacterium sp. SGAir0471 (Prokaryotes > Bacteria > Actinomycetota > Curtobacterium)
Projected from a reference pathway through KEGG orthologs, so not all of it need apply to this organism.

[Genes]
  C1N91_09915: ribonuclease III [K03685; EC 3.1.26.3]
  C1N91_04555: oligoribonuclease [K13288; EC 3.1.-.-]

This pathway is Ribosome biogenesis in eukaryotes - Curtobacterium sp. SGAir0471.
KEGG pathway cug03008
Class: Genetic Information Processing > Translation
